One subsystem of RA7 (SystemsBioinformatics/pub-data), a genome-scale metabolic model of Pseudomonas putida KT2440: 3 reactions and 2 genes.

1. uroporphyrin-III (C2)-methyltransferase;uroporphyrinogen-III (C2)-methyltransferase;uroporphyrinogen-III C-methyltransferase;S-adenosyl-L-methionine:uroporphyrinogen-III C-methyltransferase
   S-adenosyl-L-methionine + uroporphyrinogen-III → S-adenosyl-L-homocysteine + precorrin-1 + H+  (system)
   Genes: PP_2090 or PP_3999

2. S-adenosyl-L-methionine:precorrin-1 C-methyltransferase;uroporphyrinogen-III (C7)-methyltransferase;uroporphyrin-III (C7)-methyltransferase
   precorrin-1 + S-adenosyl-L-methionine → S-adenosyl-L-homocysteine + precorrin-2  (system)
   Genes: PP_2090 or PP_3999

3. precorrin-2 dehydrogenase, EC 1.3.1.76
   precorrin-2 + NAD+ → NADH + 2 H+ + sirohydrochlorin  (system)
   Genes: PP_3999

Subsystem: factor 430 biosynthesis